One subsystem of KBase model GCF_000024505.1, a genome-scale metabolic model of Anaplasma centrale str. Israel: 4 reactions.
The model file names no subsystems; reactions are grouped by the subsystem or pathway that their identifiers have in BiGG, VMH, KEGG or MetaCyc, so a group may be only a fragment of its pathway.

1. 4,5-Dihydro-4-oxo-5-imidazolepropanoate hydro-lyase, EC 4.2.1.49
   H+ + 4-Imidazolone-5-propanoate → H2O + Urocanate  (cytosol)

2. L-histidine ammonia-lyase (urocanate-forming), EC 4.3.1.3
   NH3 + Urocanate → L-Histidine  (cytosol)

3. N-carbamyl-L-glutamate amidohydrolase, EC 3.5.1.87
   CO2 + NH3 + L-Glutamate → H2O + 2 H+ + N-Carbamyl-L-glutamate  (cytosol)

4. rxn03329
   H+ + N-Carbamyl-L-glutamate → H2O + Hydantoin-propionate  (cytosol)

Subsystem: Histidine metabolism